Synthesis and degradation of ketone bodies in Streptococcus pyogenes A20
Subsystem of Path2Models BMID000000142500, a genome-scale metabolic model of Streptococcus pyogenes A20. It holds 3 reactions and 5 genes.
The model assigns no subsystems; reactions are grouped by the KEGG pathway of their KEGG reaction, so a group may be only a fragment of its pathway. Arrows are two-way because the pipeline did not curate directions.

1. acetyl-CoA:acetoacetyl-CoA C-acetyltransferase (thioester-hydrolysing, carboxymethyl-forming) (MNXR2982_i), EC 2.3.3.10, 4.1.3.5
   H(+) + CoA + (3S)-3-hydroxy-3-methylglutaryl-CoA(5-) ⇌ acetoacetyl-CoA(4-) + H2O + acetyl-CoA(4-)  (intracellular)
   Genes: A20_0728c
   KEGG R01978

2. Acetyl-CoA:acetyl-CoA C-acetyltransferase (MNXR341_i), EC 2.3.1.16, 2.3.1.9
   CoA + acetoacetyl-CoA(4-) ⇌ 2 acetyl-CoA(4-)  (intracellular)
   Genes: A20_0168 or A20_0477 or A20_1387
   KEGG R00238

3. (R)-3-Hydroxybutanoate:NAD+ oxidoreductase (MNXR943_i), EC 1.1.1.30
   (R)-3-hydroxybutanoate + NAD(+) ⇌ H(+) + NADH(2-) + acetoacetate  (intracellular)
   Genes: A20_1390
   KEGG R01361